1262832.0 (lanl/friendlyNets): Fructose and mannose metabolism
Organism: Clostridium sp. CAG:7
4 reactions and 3 genes.
The model file names no subsystems; reactions are grouped by the subsystem or pathway that their identifiers have in BiGG, VMH, KEGG or MetaCyc, so a group may be only a fragment of its pathway.

reaction | equation | compartment | EC | gene rule | PMID
ATP:D-fructose-1-phosphate 6-phosphotransferase | ATP + D-fructose-1-phosphate => ADP + H+ + D-fructose-1,6-bisphosphate | cytosol | 2.7.1.56 | CCY39512.1 | -
D-Fructose 1-phosphate D-glyceraldehyde-3-phosphate-lyase | D-fructose-1-phosphate <=> D-Glyceraldehyde + Glycerone-phosphate | cytosol | 4.1.2.13 | CCY41483.1 or CCY42395.1 | -
D-mannose-6-phosphate aldose-ketose-isomerase | D-mannose-6-phosphate => 6-O-phosphonato-beta-D-fructofuranose | cytosol | 5.3.1.8 | - | -
D-Mannitol-1-phosphate:NAD+ 5-oxidoreductase | NAD + D-mannitol-1-phosphate => NADH + H+ + 6-O-phosphonato-beta-D-fructofuranose | cytosol | 1.1.1.140 | - | -